AGORA2 Actinomyces sp ICM47, a genome-scale metabolic model of Actinomyces sp ICM47: subsystems with one or two reactions

1. L-arabinitol:NADP oxidoreductase, EC 1.1.1.21
   L-arabinitol + NADP+ <=> L-arabinose + H+ + NADPH  (cytosol)
   Genes: HMPREF1136_RS08805 or HMPREF1136_RS09905 or HMPREF1136_RS08725
2. Rhamnulokinase, EC 2.7.1.5
   ATP + L-xylulose <=> ADP + H+ + L-Xylulose 1-phosphate  (cytosol)
   Genes: HMPREF1136_RS06385
Subsystem: Pentose and glucuronate interconversions

1. acyl-CoA dehydrogenase (butanoyl-CoA), EC 1.3.8.1
   crotonoyl-CoA(4-) + H+ + NADH <=> Butanoyl-CoA + NAD+  (cytosol)
   Genes: HMPREF1136_RS01960
2. acetoin dehydrogenase complex, EC 2.3.1.190
   (R)-Acetoin + CoA + NAD+ <=> Acetaldehyde + Acetyl-CoA + H+ + NADH  (cytosol)
   Genes: HMPREF1136_RS03640 and unknown gene and HMPREF1136_RS03640 and unknown gene
Subsystem: Butanoate metabolism

1. Alanyl Aminopeptidase (Cys-Gly), EC 3.4.11.1, 3.4.11.2, 3.4.11.23, 3.4.13.-, 3.4.13.18
   L-cysteinylglycine + H2O => L-cysteine + Glycine  (cytosol)
   Genes: (HMPREF1136_RS02885 or HMPREF1136_RS09370) or HMPREF1136_RS06795 or (HMPREF1136_RS01175 or HMPREF1136_RS08595)
2. Gamma-glutamyltransferase, EC 2.3.2.2
   L-cysteinylglycine + L-glutamate => Reduced glutathione + H2O  (cytosol)
Subsystem: Glutathione metabolism

1. Aspartate 1-Decarboxylase, EC 4.1.1.11, 4.1.1.15
   L-aspartate + H+ => beta-alanine + CO2  (cytosol)
   Genes: HMPREF1136_RS06510
Subsystem: Beta-alanine metabolism

1. biotin-carboxyl-carrier-protein:carbon-dioxide ligase (ADP-forming)
   Holocarboxylase (biotin covalent bound to Lys residue of apoC) + ATP + Bicarbonate => ADP + Carboxybiotin-carboxyl-carrier protein + H+ + phosphate  (cytosol)
   Genes: HMPREF1136_RS06980 and unknown genes and HMPREF1136_RS06980
Subsystem: Biotin metabolism

1. Glucose-1-Phosphate Thymidylyltransferase, EC 2.7.7.24
   dTTP + D-Glucose 1-phosphate + H+ => dTDP-glucose(2-) + Diphosphate  (cytosol)
   Genes: HMPREF1136_RS05665
2. DTDPglucose 4, 6-Dehydratase, EC 4.2.1.46
   dTDP-glucose(2-) => dTDP-4-dehydro-6-deoxy-alpha-D-glucose(2-) + H2O  (cytosol)
   Genes: HMPREF1136_RS03070
Subsystem: Nucleotide sugar metabolism

1. L-Glutamate 5-Semialdehyde Dehydratase (Spontaneous)
   L-Glutamate 5-semialdehyde => 1-Pyrroline-5-carboxylate + H2O + H+  (cytosol)
2. Spermidine Synthase, EC 2.5.1.16
   S-Adenosylmethioninamine + Putrescine => 5-Methylthioadenosine + H+ + Spermidine  (cytosol)
   Genes: HMPREF1136_RS07355
Subsystem: Urea cycle

1. glutamyl-tRNA reductase, EC 1.2.1.70
   L-Glutamyl-tRNA(Glu) + H+ + NADPH => L-Glutamate 1-semialdehyde + NADP+ + tRNA (Glu)  (cytosol)
   Genes: HMPREF1136_RS03280
2. Glutamyl-tRNA synthetase, EC 6.1.1.17
   ATP + L-glutamate + tRNA (Glu) => AMP + L-Glutamyl-tRNA(Glu) + Diphosphate  (cytosol)
   Genes: HMPREF1136_RS00670
Subsystem: tRNA Charging

1. GTP Cyclohydrolase I, EC 3.5.4.16
   GTP + H2O => 7,8-dihydroneopterin 3-triphosphate(4-) + Formate + H+  (cytosol)
   Genes: HMPREF1136_RS05000
Subsystem: Tetrahydrobiopterin metabolism

1. Histidinol-phosphate aminotransferase (EC 2.6.1.9)
   2-Oxoglutarate + L-Histidinol phosphate <=> L-glutamate + 3-(Imidazol-4-yl)-2-oxopropyl phosphate  (cytosol)
   Genes: unknown gene and HMPREF1136_RS01735
2. 1-(5-phosphoribosyl)-5-[(5-phosphoribosylamino)methylideneamino)imidazole-4-carboxamide isomerase, EC 5.3.1.16
   1-(5-Phosphoribosyl)-5-[(5-phosphoribosylamino)methylideneamino]imidazole-4-carboxamide <=> 5-[(5-phospho-1-deoxyribulos-1-ylamino)methylideneamino]-1-(5-phosphoribosyl)imidazole-4-carboxamide  (cytosol)
   Genes: HMPREF1136_RS00385
Subsystem: Histidine metabolism

1. Isopentenyl-Diphosphate D-Isomerase, EC 5.3.3.2
   Isopentenyl diphosphate <=> Dimethylallyl diphosphate  (cytosol)
   Genes: HMPREF1136_RS08325
Subsystem: Squalene and cholesterol synthesis

1. Phosphoglycolate Phosphatase, EC 3.1.3.18
   2-phosphonatoglycolate(3-) + H2O => glycolate + phosphate  (cytosol)
   Genes: HMPREF1136_RS08920
Subsystem: Glyoxylate and dicarboxylate metabolism

1. Inorganic Diphosphatase, EC 3.6.1.1
   H2O + Diphosphate => H+ + 2 phosphate  (cytosol)
   Genes: HMPREF1136_RS07150
Subsystem: Oxidative phosphorylation

1. RE1944, EC 2.3.1.65
   ATP + Lipoate <=> lipoyl-AMP(1-) + Diphosphate  (cytosol)
   Genes: HMPREF1136_RS00775
Subsystem: Lipoate metabolism

1. Superoxide Dismutase, EC 1.15.1.1
   2 H+ + 2 superoxide => Hydrogen peroxide + O2  (cytosol)
   Genes: HMPREF1136_RS00870
2. hydrogen peroxide reductase (thioredoxin), EC 1.11.1.7
   Hydrogen peroxide + Reduced thioredoxin => 2 H2O + Oxidized thioredoxin  (cytosol)
   Genes: HMPREF1136_RS07610
Subsystem: ROS detoxification

1. sucrose hydrolyzing enzyme, EC 3.2.1.26
   H2O + Sucrose => D-Fructose + D-glucose  (cytosol)
   Genes: HMPREF1136_RS05485
Subsystem: Plant polysaccharide degradation

1. dTDP-4-dehydrorhamnose reductase, reversible, EC 1.1.1.133
   dTDP-4-dehydro-6-deoxy-L-mannose(2-) + H+ + NADPH <=> dTDP-L-rhamnose + NADP+  (cytosol)
   Genes: HMPREF1136_RS05660
Subsystem: Lipopolysaccharide biosynthesis

1. Peptide-methionine thioredoxin-disulfide S-oxidoreductase
   H2O + Peptide-L-methionine + Oxidized thioredoxin <=> Peptide-L-methionine (R)-S-oxide + Reduced thioredoxin  (cytosol)
   Genes: HMPREF1136_RS03465
Subsystem: Others

1. Thioredoxin reductase (EC 1.8.1.9)
   H+ + NADPH + Oxidized thioredoxin <=> NADP+ + Reduced thioredoxin  (cytosol)
   Genes: HMPREF1136_RS04075
Subsystem: Sulfur metabolism

1. ATP:(R)-Glycerate 3-Phosphotransferase Ec:2.7.1.31
   ATP + D-glycerate => 3-Phospho-D-glycerate + ADP + H+  (cytosol)
   Genes: HMPREF1136_RS06875
Subsystem: Unassigned